One subsystem of M_barkeri_model_iMG746_trimmed_nocaps (PhysiCelldFBA/pcdfba-release-runs), a genome-scale metabolic model of an organism or community that the file does not name: 11 reactions and 12 genes.

reaction | equation | compartment | EC | gene rule | PMID
phosphoribosylpyrophosphate synthetase | ATP + alpha-D-Ribose-5-phosphate ⇌ AMP + H + 5-Phospho-alpha-D-ribose-1-diphosphate | cytoplasm | 2.7.6.1 | Mbar_A0363 | -
ATP phosphoribosyltransferase | ATP + 5-Phospho-alpha-D-ribose-1-diphosphate → Diphosphate + 1-5-Phosphoribosyl-ATP | cytoplasm | 2.4.2.17 | Mbar_A1312 | -
phosphoribosyl ATP pyrophosphatase | H2O + 1-5-Phosphoribosyl-ATP → H + Diphosphate + 1-5-Phosphoribosyl-AMP | cytoplasm | 3.6.1.31 | Mbar_A2166 | -
phosphoribosyl AMP cyclohydrolase | H2O + 1-5-Phosphoribosyl-AMP → 1-5-Phosphoribosyl-5-5-phosphoribosylamino-methylideneaminoimidazole-4-carboxamide | cytoplasm | 3.5.4.19 | Mbar_A3654 | -
1 5 phosphoribosyl 5 5 phosphoribosylamino methylideneamino imidazole 4 carboxamide isomerase irreversible | 1-5-Phosphoribosyl-5-5-phosphoribosylamino-methylideneaminoimidazole-4-carboxamide → 5-5-phospho-1-deoxyribulos-1-ylamino-methylideneamino-1-5-phosphoribosyl-imidazole-4-carboxamide | cytoplasm | - | Mbar_A1100 or Mbar_A1311 | -
Imidazole glycerol 3 phosphate synthase | L-Glutamine + 5-5-phospho-1-deoxyribulos-1-ylamino-methylideneamino-1-5-phosphoribosyl-imidazole-4-carboxamide → 5-Amino-1-5-Phospho-D-ribosyl-imidazole-4-carboxamide + D-erythro-1-Imidazol-4-yl-glycerol-3-phosphate + L-Glutamate + H | cytoplasm | 2.4.2.-, 4.1.3.-, 4.3.2. | Mbar_A1514 and Mbar_A3476 | -
imidazoleglycerol phosphate dehydratase | D-erythro-1-Imidazol-4-yl-glycerol-3-phosphate → H2O + 3-Imidazol-4-yl-2-oxopropyl-phosphate | cytoplasm | 4.2.1.19 | Mbar_A1310 | -
histidinol phosphate transaminase | L-Glutamate + 3-Imidazol-4-yl-2-oxopropyl-phosphate → 2-Oxoglutarate + L-Histidinol-phosphate | cytoplasm | 2.6.1.9 | Mbar_A0872 | -
histidinol phosphatase | H2O + L-Histidinol-phosphate → L-Histidinol + Phosphate | cytoplasm | 3.1.3.15 | Mbar_A1310 | -
histidinol dehydrogenase | H2O + L-Histidinol + 2 Nicotinamide-adenine-dinucleotide → 3 H + L-Histidine + 2 Nicotinamide-adenine-dinucleotide--reduced | cytoplasm | 1.1.1.23 | Mbar_A3507 | -
ribose 5 phosphate isomerase | alpha-D-Ribose-5-phosphate ⇌ D-Ribulose-5-phosphate | cytoplasm | 5.3.1.6 | Mbar_A3172 | -

Subsystem: Histidine Metabolism